# Metabolic pathways - Klebsiella electrica (part 3 of 10)
KEGG pathway ree01100
Organism: Klebsiella electrica (Prokaryotes > Bacteria > Enterobacteria > Klebsiella)
The steps and any description are KEGG's general ones. This genome's genes are matched to them by orthology.

[Pimeloyl-ACP biosynthesis, BioC-BioH pathway, malonyl-ACP => pimeloyl-ACP (module M00572, complete in this genome)]
Step 9: Enoylpimeloyl-[acp] methyl ester <=> Pimeloyl-[acyl-carrier protein] methyl ester. Enoylpimeloyl-[acp] methyl ester + NADPH + H+ <=> Pimeloyl-[acyl-carrier protein] methyl ester + NADP+ (R10122, EC 1.3.1.10). Catalysed by enoyl-[acyl-carrier protein] reductase I: fabI.
Step 10: Pimeloyl-[acyl-carrier protein] methyl ester <=> Pimeloyl-[acyl-carrier protein]. Pimeloyl-[acyl-carrier protein] methyl ester + H2O <=> Pimeloyl-[acyl-carrier protein] + Methanol (R09725, EC 3.1.1.85). Catalysed by pimeloyl-[acyl-carrier protein] methyl ester esterase: bioH (electrica_00321).

[Riboflavin biosynthesis, plants and bacteria, GTP => riboflavin/FMN/FAD (module M00125, complete in this genome)]
Step 1: GTP <=> 2,5-Diamino-6-(5-phospho-D-ribosylamino)pyrimidin-4(3H)-one. GTP + 4 H2O <=> Formate + 2,5-Diamino-6-(5-phospho-D-ribosylamino)pyrimidin-4(3H)-one + 2 Orthophosphate (R00425, EC 3.5.4.25). Catalysed by GTP cyclohydrolase II: ribA (electrica_02937).
Step 2: 2,5-Diamino-6-(5-phospho-D-ribosylamino)pyrimidin-4(3H)-one <=> 5-Amino-6-(5'-phosphoribosylamino)uracil. 2,5-Diamino-6-(5-phospho-D-ribosylamino)pyrimidin-4(3H)-one + H2O <=> 5-Amino-6-(5'-phosphoribosylamino)uracil + Ammonia (R03459, EC 3.5.4.26). Catalysed by diaminohydroxyphosphoribosylaminopyrimidine deaminase / 5-amino-6-(5-phosphoribosylamino)uracil reductase: ribD (electrica_03954).
Step 3: 5-Amino-6-(5'-phosphoribosylamino)uracil <=> 5-Amino-6-(5'-phospho-D-ribitylamino)uracil. 5-Amino-6-(5'-phospho-D-ribitylamino)uracil + NADP+ <=> 5-Amino-6-(5'-phosphoribosylamino)uracil + NADPH + H+ (R03458, EC 1.1.1.193). Catalysed by diaminohydroxyphosphoribosylaminopyrimidine deaminase / 5-amino-6-(5-phosphoribosylamino)uracil reductase: ribD.
Step 4: 5-Amino-6-(5'-phospho-D-ribitylamino)uracil <=> 5-Amino-6-(1-D-ribitylamino)uracil. 5-Amino-6-(5'-phospho-D-ribitylamino)uracil + H2O <=> 5-Amino-6-(1-D-ribitylamino)uracil + Orthophosphate (R07280, EC 3.1.3.104). Catalysed by FMN hydrolase / 5-amino-6-(5-phospho-D-ribitylamino)uracil phosphatase: ybjI (electrica_03449); FMN hydrolase / 5-amino-6-(5-phospho-D-ribitylamino)uracil phosphatase: yigB (electrica_04878).
Step 5: New starting compound: D-Ribulose 5-phosphate <=> L-3,4-Dihydroxybutan-2-one 4-phosphate. D-Ribulose 5-phosphate <=> L-3,4-Dihydroxybutan-2-one 4-phosphate + Formate (R07281, EC 4.1.99.12). Catalysed by 3,4-dihydroxy 2-butanone 4-phosphate synthase: ribB (electrica_00633).
Step 6: 5-Amino-6-(1-D-ribitylamino)uracil + L-3,4-Dihydroxybutan-2-one 4-phosphate <=> 6,7-Dimethyl-8-(D-ribityl)lumazine. 5-Amino-6-(1-D-ribitylamino)uracil + L-3,4-Dihydroxybutan-2-one 4-phosphate <=> 6,7-Dimethyl-8-(D-ribityl)lumazine + 2 H2O + Orthophosphate (R04457, EC 2.5.1.78). Catalysed by 6,7-dimethyl-8-ribityllumazine synthase: ribH2 (electrica_01976), ribE (electrica_03953).
Step 7: 6,7-Dimethyl-8-(D-ribityl)lumazine <=> Riboflavin. 2 6,7-Dimethyl-8-(D-ribityl)lumazine <=> Riboflavin + 5-Amino-6-(1-D-ribitylamino)uracil (R00066, EC 2.5.1.9). Catalysed by riboflavin synthase: ribC_1 (electrica_02242), ribC_2 (electrica_03290).
Step 8: Riboflavin <=> FMN. ATP + Riboflavin <=> ADP + FMN (R00549, EC 2.7.1.26). Catalysed by riboflavin kinase / FMN adenylyltransferase: ribF (electrica_04306).
Step 9: FMN <=> FAD. ATP + FMN <=> Diphosphate + FAD (R00161, EC 2.7.7.2). Catalysed by riboflavin kinase / FMN adenylyltransferase: ribF.

[Menaquinone biosynthesis, chorismate (+ polyprenyl-PP) => menaquinol (module M00116, complete in this genome)]
Step 1: Chorismate <=> Isochorismate (R01717, EC 5.4.4.2). Catalysed by isochorismate synthase: entC (electrica_03707); menaquinone-specific isochorismate synthase: menF (electrica_01484).
Step 2: Isochorismate <=> 2-Succinyl-5-enolpyruvyl-6-hydroxy-3-cyclohexene-1-carboxylate. Isochorismate + 2-Oxoglutarate <=> 2-Succinyl-5-enolpyruvyl-6-hydroxy-3-cyclohexene-1-carboxylate + CO2 (R08165, EC 2.2.1.9). Catalysed by 2-succinyl-5-enolpyruvyl-6-hydroxy-3-cyclohexene-1-carboxylate synthase: menD (electrica_01485).
Step 3: 2-Succinyl-5-enolpyruvyl-6-hydroxy-3-cyclohexene-1-carboxylate <=> (1R,6R)-6-Hydroxy-2-succinylcyclohexa-2,4-diene-1-carboxylate. 2-Succinyl-5-enolpyruvyl-6-hydroxy-3-cyclohexene-1-carboxylate <=> (1R,6R)-6-Hydroxy-2-succinylcyclohexa-2,4-diene-1-carboxylate + Pyruvate (R08166, EC 4.2.99.20). Catalysed by 2-succinyl-6-hydroxy-2,4-cyclohexadiene-1-carboxylate synthase: menH (electrica_01486).
Step 4: (1R,6R)-6-Hydroxy-2-succinylcyclohexa-2,4-diene-1-carboxylate <=> 2-Succinylbenzoate. 2-Succinylbenzoate + H2O <=> (1R,6R)-6-Hydroxy-2-succinylcyclohexa-2,4-diene-1-carboxylate (R04031, EC 4.2.1.113). Catalysed by o-succinylbenzoate synthase: menC (electrica_01488).
Step 5: 2-Succinylbenzoate <=> 2-Succinylbenzoyl-CoA. ATP + 2-Succinylbenzoate + CoA <=> AMP + Diphosphate + 2-Succinylbenzoyl-CoA (R04030, EC 6.2.1.26). Catalysed by o-succinylbenzoate---CoA ligase: menE (electrica_01489).
Step 6: 2-Succinylbenzoyl-CoA <=> 1,4-Dihydroxy-2-naphthoyl-CoA. 2-Succinylbenzoyl-CoA <=> 1,4-Dihydroxy-2-naphthoyl-CoA + H2O (R07263, EC 4.1.3.36). Catalysed by naphthoate synthase: menB (electrica_01487).
Step 7: 1,4-Dihydroxy-2-naphthoyl-CoA <=> 1,4-Dihydroxy-2-naphthoate. 1,4-Dihydroxy-2-naphthoyl-CoA + H2O <=> 1,4-Dihydroxy-2-naphthoate + CoA (R07262, EC 3.1.2.28). Catalysed by 1,4-dihydroxy-2-naphthoyl-CoA hydrolase: ydiI (electrica_02111).
Step 8: 1,4-Dihydroxy-2-naphthoate + all-trans-Polyprenyl diphosphate <=> Demethylmenaquinol. all-trans-Polyprenyl diphosphate + 1,4-Dihydroxy-2-naphthoate <=> Demethylmenaquinol + Diphosphate + CO2 (R10757, EC 2.5.1.74). Catalysed by 1,4-dihydroxy-2-naphthoate polyprenyltransferase: menA (electrica_04958).
Step 9: Demethylmenaquinol <=> Menaquinol. Demethylmenaquinol + S-Adenosyl-L-methionine <=> Menaquinol + S-Adenosyl-L-homocysteine (R09736, EC 2.1.1.163). Catalysed by demethylmenaquinone methyltransferase / 2-methoxy-6-polyprenyl-1,4-benzoquinol methylase: ubiE (electrica_04860).

[Ubiquinone biosynthesis, prokaryotes, chorismate (+ polyprenyl-PP) => ubiquinol (module M00117, complete in this genome)]
Step 1: Chorismate <=> 4-Hydroxybenzoate. 4-Hydroxybenzoate + Pyruvate <=> Chorismate (R01302, EC 4.1.3.40). Catalysed by chorismate lyase: ubiC (electrica_04762).
Step 2: 4-Hydroxybenzoate + all-trans-Polyprenyl diphosphate <=> 4-Hydroxy-3-polyprenylbenzoate. all-trans-Polyprenyl diphosphate + 4-Hydroxybenzoate <=> 4-Hydroxy-3-polyprenylbenzoate + Diphosphate (R05000, EC 2.5.1.39). Catalysed by 4-hydroxybenzoate polyprenyltransferase: ubiA (electrica_04761).
Step 3: 4-Hydroxy-3-polyprenylbenzoate <=> 2-Polyprenylphenol. 2-Polyprenylphenol + CO2 <=> 4-Hydroxy-3-polyprenylbenzoate (R04985, EC 4.1.1.98). Catalysed by 4-hydroxy-3-polyprenylbenzoate decarboxylase: ubiD (electrica_04852); flavin prenyltransferase: pad1_1 (electrica_00960), pad1_2 (electrica_01439).
Step 4: 2-Polyprenylphenol <=> 2-Polyprenyl-6-hydroxyphenol. 2-Polyprenylphenol + NADPH + H+ + Oxygen <=> 2-Polyprenyl-6-hydroxyphenol + NADP+ + H2O (R08768, EC 1.14.13.240). Catalysed by 2-polyprenylphenol 6-hydroxylase: ubiF_1 (electrica_00773).
Step 5: 2-Polyprenyl-6-hydroxyphenol <=> 2-Polyprenyl-6-methoxyphenol. 2-Polyprenyl-6-hydroxyphenol + S-Adenosyl-L-methionine <=> 2-Polyprenyl-6-methoxyphenol + S-Adenosyl-L-homocysteine (R08769, EC 2.1.1.222). Catalysed by 2-polyprenyl-6-hydroxyphenyl methylase / 3-demethylubiquinone-9 3-methyltransferase: ubiG_1 (electrica_01501).
Step 6: 2-Polyprenyl-6-methoxyphenol <=> 2-Methoxy-6-all-trans-polyprenyl-1,4-benzoquinol. 2-Polyprenyl-6-methoxyphenol + Oxygen <=> 2-Methoxy-6-all-trans-polyprenyl-1,4-benzoquinol + H2O (R12658, EC 1.14.13.-). Catalysed by 2-octaprenyl-6-methoxyphenol hydroxylase: ubiH (electrica_00772).
Step 7: 2-Methoxy-6-all-trans-polyprenyl-1,4-benzoquinol <=> 5-Methoxy-2-methyl-3-(all-trans-polyprenyl)benzene-1,4-diol. S-Adenosyl-L-methionine + 2-Methoxy-6-all-trans-polyprenyl-1,4-benzoquinol <=> S-Adenosyl-L-homocysteine + 5-Methoxy-2-methyl-3-(all-trans-polyprenyl)benzene-1,4-diol (R09737, EC 2.1.1.201). Catalysed by demethylmenaquinone methyltransferase / 2-methoxy-6-polyprenyl-1,4-benzoquinol methylase: ubiE.
Step 8: 5-Methoxy-2-methyl-3-(all-trans-polyprenyl)benzene-1,4-diol <=> 3-Demethylubiquinol. 5-Methoxy-2-methyl-3-(all-trans-polyprenyl)benzene-1,4-diol + Reduced acceptor + Oxygen <=> 3-Demethylubiquinol + Acceptor + H2O (R12067, EC 1.14.99.60). Catalysed by 3-demethoxyubiquinol 3-hydroxylase: ubiF_2 (electrica_03644).
Step 9: 3-Demethylubiquinol <=> Ubiquinol. S-Adenosyl-L-methionine + 3-Demethylubiquinol <=> S-Adenosyl-L-homocysteine + Ubiquinol (R12657, EC 2.1.1.64). Catalysed by 2-polyprenyl-6-hydroxyphenyl methylase / 3-demethylubiquinone-9 3-methyltransferase: ubiG_1.

[C5 isoprenoid biosynthesis, non-mevalonate pathway (module M00096, complete in this genome)]
Step 1: D-Glyceraldehyde 3-phosphate + Pyruvate <=> 1-Deoxy-D-xylulose 5-phosphate. Pyruvate + D-Glyceraldehyde 3-phosphate <=> 1-Deoxy-D-xylulose 5-phosphate + CO2 (R05636, EC 2.2.1.7). Catalysed by 1-deoxy-D-xylulose-5-phosphate synthase: dxs_3 (electrica_03948).
Step 2: 1-Deoxy-D-xylulose 5-phosphate <=> 2-C-Methyl-D-erythritol 4-phosphate. 2-C-Methyl-D-erythritol 4-phosphate + NADP+ <=> 1-Deoxy-D-xylulose 5-phosphate + NADPH + H+ (R05688, EC 1.1.1.267). Catalysed by 1-deoxy-D-xylulose-5-phosphate reductoisomerase: dxr (electrica_04160).
Step 3: 2-C-Methyl-D-erythritol 4-phosphate <=> 4-(Cytidine 5'-diphospho)-2-C-methyl-D-erythritol. 2-C-Methyl-D-erythritol 4-phosphate + CTP <=> 4-(Cytidine 5'-diphospho)-2-C-methyl-D-erythritol + Diphosphate (R05633, EC 2.7.7.60). Catalysed by 2-C-methyl-D-erythritol 4-phosphate cytidylyltransferase: ispD (electrica_00950).
Step 4: 4-(Cytidine 5'-diphospho)-2-C-methyl-D-erythritol <=> 2-Phospho-4-(cytidine 5'-diphospho)-2-C-methyl-D-erythritol. 4-(Cytidine 5'-diphospho)-2-C-methyl-D-erythritol + ATP <=> 2-Phospho-4-(cytidine 5'-diphospho)-2-C-methyl-D-erythritol + ADP (R05634, EC 2.7.1.148). Catalysed by 4-diphosphocytidyl-2-C-methyl-D-erythritol kinase: ispE (electrica_02029).
Step 5: 2-Phospho-4-(cytidine 5'-diphospho)-2-C-methyl-D-erythritol <=> 2-C-Methyl-D-erythritol 2,4-cyclodiphosphate. 2-Phospho-4-(cytidine 5'-diphospho)-2-C-methyl-D-erythritol <=> 2-C-Methyl-D-erythritol 2,4-cyclodiphosphate + CMP (R05637, EC 4.6.1.12). Catalysed by 2-C-methyl-D-erythritol 2,4-cyclodiphosphate synthase: ispF (electrica_00951).
Step 6: 2-C-Methyl-D-erythritol 2,4-cyclodiphosphate <=> 1-Hydroxy-2-methyl-2-butenyl 4-diphosphate. 2-C-Methyl-D-erythritol 2,4-cyclodiphosphate + 2 Reduced ferredoxin <=> 1-Hydroxy-2-methyl-2-butenyl 4-diphosphate + H2O + 2 Oxidized ferredoxin (R08689, EC 1.17.7.1). Catalysed by (E)-4-hydroxy-3-methylbut-2-enyl-diphosphate synthase: ispG (electrica_01265). Alternatively: 1-Hydroxy-2-methyl-2-butenyl 4-diphosphate + H2O + Oxidized flavodoxin <=> 2-C-Methyl-D-erythritol 2,4-cyclodiphosphate + Reduced flavodoxin (R10859, EC 1.17.7.3). Catalysed by (E)-4-hydroxy-3-methylbut-2-enyl-diphosphate synthase: ispG.
Step 7: 1-Hydroxy-2-methyl-2-butenyl 4-diphosphate <=> Isopentenyl diphosphate. 1-Hydroxy-2-methyl-2-butenyl 4-diphosphate + 2 Reduced ferredoxin + 2 H+ <=> Isopentenyl diphosphate + 2 Oxidized ferredoxin + H2O (R05884, EC 1.17.7.4). Catalysed by 4-hydroxy-3-methylbut-2-en-1-yl diphosphate reductase: ispH (electrica_04302).
Step 8: Isopentenyl diphosphate <=> Dimethylallyl diphosphate (R01123, EC 5.3.3.2). Catalysed by isopentenyl-diphosphate Delta-isomerase: idi (electrica_00791).

[Phenylacetate degradation, phenylaxetate => acetyl-CoA/succinyl-CoA (module M00878, complete in this genome)]
Step 1: Phenylacetic acid <=> Phenylacetyl-CoA. ATP + Phenylacetic acid + CoA <=> AMP + Diphosphate + Phenylacetyl-CoA (R02539, EC 6.2.1.30). Catalysed by phenylacetate-CoA ligase: paaK (electrica_02709).
Step 2: Phenylacetyl-CoA <=> 2-(1,2-Epoxy-1,2-dihydrophenyl)acetyl-CoA. Phenylacetyl-CoA + Oxygen + NADPH + H+ <=> 2-(1,2-Epoxy-1,2-dihydrophenyl)acetyl-CoA + H2O + NADP+ (R09838, EC 1.14.13.149). Catalysed by ring-1,2-phenylacetyl-CoA epoxidase subunit PaaA: paaA (electrica_02719); ring-1,2-phenylacetyl-CoA epoxidase subunit PaaB: paaB (electrica_02718); ring-1,2-phenylacetyl-CoA epoxidase subunit PaaC: paaC (electrica_02717); ring-1,2-phenylacetyl-CoA epoxidase subunit PaaD: paaD (electrica_02716); ring-1,2-phenylacetyl-CoA epoxidase subunit PaaE: paaE (electrica_02715).
Step 3: 2-(1,2-Epoxy-1,2-dihydrophenyl)acetyl-CoA <=> 2-Oxepin-2(3H)-ylideneacetyl-CoA (R09837, EC 5.3.3.18). Catalysed by 2-(1,2-epoxy-1,2-dihydrophenyl)acetyl-CoA isomerase: paaG (electrica_02713).
Step 4: 2-Oxepin-2(3H)-ylideneacetyl-CoA <=> 3-Oxo-5,6-dehydrosuberyl-CoA semialdehyde. 2-Oxepin-2(3H)-ylideneacetyl-CoA + H2O <=> 3-Oxo-5,6-dehydrosuberyl-CoA semialdehyde (R09836, EC 3.3.2.12). Catalysed by oxepin-CoA hydrolase / 3-oxo-5,6-dehydrosuberyl-CoA semialdehyde dehydrogenase: paaZ (electrica_02720).
Step 5: 3-Oxo-5,6-dehydrosuberyl-CoA semialdehyde <=> 3-Oxo-5,6-dehydrosuberyl-CoA. 3-Oxo-5,6-dehydrosuberyl-CoA semialdehyde + NADP+ + H2O <=> 3-Oxo-5,6-dehydrosuberyl-CoA + NADPH + H+ (R09820, EC 1.2.1.91). Catalysed by oxepin-CoA hydrolase / 3-oxo-5,6-dehydrosuberyl-CoA semialdehyde dehydrogenase: paaZ.
Step 6: 3-Oxo-5,6-dehydrosuberyl-CoA <=> 5-Carboxy-2-pentenoyl-CoA. 3-Oxo-5,6-dehydrosuberyl-CoA + CoA <=> 5-Carboxy-2-pentenoyl-CoA + Acetyl-CoA (R09839, EC 2.3.1.223). Catalysed by 3-oxo-5,6-didehydrosuberyl-CoA/3-oxoadipyl-CoA thiolase: paaJ (electrica_02710); 2-(1,2-epoxy-1,2-dihydrophenyl)acetyl-CoA isomerase: paaG.
Step 7: 5-Carboxy-2-pentenoyl-CoA <=> (3S)-3-Hydroxyadipyl-CoA. 5-Carboxy-2-pentenoyl-CoA + H2O <=> (3S)-3-Hydroxyadipyl-CoA (R06942, EC 4.2.1.17). Catalysed by enoyl-CoA hydratase: paaF; 3-hydroxyacyl-CoA dehydrogenase / enoyl-CoA hydratase / 3-hydroxybutyryl-CoA epimerase: fadJ; 3-hydroxyacyl-CoA dehydrogenase / enoyl-CoA hydratase / 3-hydroxybutyryl-CoA epimerase / enoyl-CoA isomerase: fadB.
Step 8: (3S)-3-Hydroxyadipyl-CoA <=> 3-Oxoadipyl-CoA. (3S)-3-Hydroxyadipyl-CoA + NAD+ <=> 3-Oxoadipyl-CoA + NADH + H+ (R06941, EC 1.1.1.157, 1.1.1.35). Catalysed by 3-hydroxybutyryl-CoA dehydrogenase: mmgB (electrica_02176), paaH (electrica_02712); 3-hydroxyacyl-CoA dehydrogenase / enoyl-CoA hydratase / 3-hydroxybutyryl-CoA epimerase: fadJ; 3-hydroxyacyl-CoA dehydrogenase / enoyl-CoA hydratase / 3-hydroxybutyryl-CoA epimerase / enoyl-CoA isomerase: fadB.
Step 9: 3-Oxoadipyl-CoA <=> Succinyl-CoA. Succinyl-CoA + Acetyl-CoA <=> CoA + 3-Oxoadipyl-CoA (R00829, EC 2.3.1.16, 2.3.1.174). Catalysed by acetyl-CoA acyltransferase: fadI, fadA; 3-oxo-5,6-didehydrosuberyl-CoA/3-oxoadipyl-CoA thiolase: paaJ.

[Thiamine biosynthesis, prokaryotes, AIR (+ DXP/tyrosine) => TMP/TPP (module M00127, complete in this genome)]
Step 1: Sulfur-carrier protein <=> Adenylyl-[sulfur-carrier protein]. Sulfur-carrier protein + ATP <=> Adenylyl-[sulfur-carrier protein] + Diphosphate (R07459, EC 2.7.7.73). Catalysed by sulfur carrier protein ThiS adenylyltransferase: thiF_2 (electrica_04813).
Step 2: Adenylyl-[sulfur-carrier protein] <=> Thiocarboxy-[sulfur-carrier protein]. [Enzyme]-S-sulfanylcysteine + Adenylyl-[sulfur-carrier protein] + Reduced acceptor <=> AMP + Thiocarboxy-[sulfur-carrier protein] + [Enzyme]-cysteine + Acceptor (R07461, EC 2.8.1.4). Catalysed by tRNA uracil 4-sulfurtransferase: thiI (electrica_03945).
Step 3: New starting compound: L-Tyrosine <=> Iminoglycine. L-Tyrosine + S-Adenosyl-L-methionine + Reduced acceptor <=> Iminoglycine + 4-Cresol + 5'-Deoxyadenosine + L-Methionine + Acceptor (R10246, EC 4.1.99.19). Catalysed by 2-iminoacetate synthase: thiH (electrica_04816).
Step 4: 1-Deoxy-D-xylulose 5-phosphate + Iminoglycine + Thiocarboxy-[sulfur-carrier protein] <=> 2-[(2R,5Z)-2-Carboxy-4-methylthiazol-5(2H)-ylidene]ethyl phosphate. 1-Deoxy-D-xylulose 5-phosphate + Iminoglycine + Thiocarboxy-[sulfur-carrier protein] <=> 2-[(2R,5Z)-2-Carboxy-4-methylthiazol-5(2H)-ylidene]ethyl phosphate + Sulfur-carrier protein + 2 H2O (R10247, EC 2.8.1.10). Catalysed by thiazole synthase: thiG (electrica_04815).
Step 5: 2-[(2R,5Z)-2-Carboxy-4-methylthiazol-5(2H)-ylidene]ethyl phosphate <=> 2-(2-Carboxy-4-methylthiazol-5-yl)ethyl phosphate. Reaction R09977. No gene is listed for this step.
Step 6: New starting compound: Aminoimidazole ribotide <=> 4-Amino-2-methyl-5-(phosphooxymethyl)pyrimidine. Aminoimidazole ribotide + S-Adenosyl-L-methionine <=> 4-Amino-2-methyl-5-(phosphooxymethyl)pyrimidine + 5'-Deoxyadenosine + L-Methionine + Formate + CO (R03472, EC 4.1.99.17). Catalysed by phosphomethylpyrimidine synthase: thiC (electrica_04811).
Step 7: 4-Amino-2-methyl-5-(phosphooxymethyl)pyrimidine <=> 4-Amino-5-hydroxymethyl-2-methylpyrimidine diphosphate. ATP + 4-Amino-2-methyl-5-(phosphooxymethyl)pyrimidine <=> ADP + 4-Amino-5-hydroxymethyl-2-methylpyrimidine diphosphate (R04509, EC 2.7.4.7). Catalysed by hydroxymethylpyrimidine/phosphomethylpyrimidine kinase: thiD (electrica_01604).
Step 8: 4-Amino-5-hydroxymethyl-2-methylpyrimidine diphosphate + 2-(2-Carboxy-4-methylthiazol-5-yl)ethyl phosphate <=> Thiamin monophosphate. 4-Amino-5-hydroxymethyl-2-methylpyrimidine diphosphate + 2-(2-Carboxy-4-methylthiazol-5-yl)ethyl phosphate <=> Thiamin monophosphate + Diphosphate + CO2 (R10712, EC 2.5.1.3). Catalysed by thiamine-phosphate pyrophosphorylase: thiE (electrica_04812).
Step 9: Thiamin monophosphate <=> Thiamin diphosphate. ATP + Thiamin monophosphate <=> ADP + Thiamin diphosphate (R00617, EC 2.7.4.16). Catalysed by thiamine-monophosphate kinase: thiL (electrica_03951).

[Deoxyribonucleotide biosynthesis, ADP/GDP/CDP/UDP => dATP/dGTP/dCTP/dUTP (module M00053, complete in this genome)]
Step 1: ADP <=> dADP. dADP + Thioredoxin disulfide + H2O <=> Thioredoxin + ADP (R02017, EC 1.17.4.1). Catalysed by ribonucleoside-diphosphate reductase alpha chain: nrdE (electrica_01044), nrdA (electrica_01500); ribonucleoside-diphosphate reductase beta chain: nrdF (electrica_01043), nrdB (electrica_01499).
Step 2: dADP <=> dATP. ATP + dADP <=> ADP + dATP (R01137, EC 2.7.4.6). Catalysed by nucleoside-diphosphate kinase: ndk (electrica_01262).
Step 3: New starting compound: GDP <=> dGDP. dGDP + Thioredoxin disulfide + H2O <=> GDP + Thioredoxin (R02019, EC 1.17.4.1). Catalysed by ribonucleoside-diphosphate reductase alpha chain: nrdE, nrdA; ribonucleoside-diphosphate reductase beta chain: nrdF, nrdB.
Step 4: dGDP <=> dGTP. ATP + dGDP <=> ADP + dGTP (R01857, EC 2.7.4.6). Catalysed by nucleoside-diphosphate kinase: ndk.
Step 5: New starting compound: CDP <=> dCDP. dCDP + Thioredoxin disulfide + H2O <=> Thioredoxin + CDP (R02024, EC 1.17.4.1). Catalysed by ribonucleoside-diphosphate reductase alpha chain: nrdE, nrdA; ribonucleoside-diphosphate reductase beta chain: nrdF, nrdB.
Step 6: dCDP <=> dCTP. ATP + dCDP <=> ADP + dCTP (R02326, EC 2.7.4.6). Catalysed by nucleoside-diphosphate kinase: ndk.
Step 7: New starting compound: UDP <=> dUDP. dUDP + Thioredoxin disulfide + H2O <=> Thioredoxin + UDP (R02018, EC 1.17.4.1). Catalysed by ribonucleoside-diphosphate reductase alpha chain: nrdE, nrdA; ribonucleoside-diphosphate reductase beta chain: nrdF, nrdB.
Step 8: dUDP <=> dUTP. ATP + dUDP <=> ADP + dUTP (R02331, EC 2.7.4.6). Catalysed by nucleoside-diphosphate kinase: ndk.

[Gluconeogenesis, oxaloacetate => fructose-6P (module M00003, complete in this genome)]
Step 1: Oxaloacetate <=> Phosphoenolpyruvate. ATP + Oxaloacetate <=> ADP + Phosphoenolpyruvate + CO2 (R00341, EC 4.1.1.49). Catalysed by phosphoenolpyruvate carboxykinase (ATP): pckA (electrica_00330).
Step 2: Phosphoenolpyruvate <=> 2-Phospho-D-glycerate. Reaction R00658 (eno), as in step 9 of module M00001.
Step 3: 2-Phospho-D-glycerate <=> 3-Phospho-D-glycerate. Reaction R01518 (gpmA, gpmI, pspA_2, pspB_2), as in step 8 of module M00001.
Step 4: 3-Phospho-D-glycerate <=> 3-Phospho-D-glyceroyl phosphate. Reaction R01512 (pgk), as in step 7 of module M00001.
Step 5: 3-Phospho-D-glyceroyl phosphate <=> D-Glyceraldehyde 3-phosphate. Reaction R01061 (gap_1, gap_2), as in step 6 of module M00001.
Step 6: D-Glyceraldehyde 3-phosphate <=> Glycerone phosphate. Reaction R01015 (tpiA), as in step 5 of module M00001.
Step 7: Glycerone phosphate + D-Glyceraldehyde 3-phosphate <=> D-Fructose 1,6-bisphosphate. Reaction R01068 (gatY, fbaA_1, fbaA_2, fbaA_3, fbaB), as in step 4 of module M00001.
Step 8: D-Fructose 1,6-bisphosphate <=> D-Fructose 6-phosphate. D-Fructose 1,6-bisphosphate + H2O <=> D-Fructose 6-phosphate + Orthophosphate (R00762, EC 3.1.3.11). Catalysed by fructose-1,6-bisphosphatase II: glpX (electrica_00092); fructose-1,6-bisphosphatase I: fbp (electrica_04578).

[Trans-cinnamate degradation, trans-cinnamate => acetyl-CoA (module M00545, complete in this genome)]
Step 1: trans-Cinnamate <=> cis-3-(3-Carboxyethenyl)-3,5-cyclohexadiene-1,2-diol. trans-Cinnamate + Oxygen + NADH + H+ <=> cis-3-(3-Carboxyethenyl)-3,5-cyclohexadiene-1,2-diol + NAD+ (R06783, EC 1.14.12.19). Catalysed by 3-phenylpropionate/trans-cinnamate dioxygenase ferredoxin reductase component: hcaD (electrica_01229); 3-phenylpropionate/trans-cinnamate dioxygenase subunit alpha: hcaE (electrica_01233); 3-phenylpropionate/trans-cinnamate dioxygenase subunit beta: hcaF (electrica_01232); 3-phenylpropionate/trans-cinnamate dioxygenase ferredoxin component: hcaC (electrica_01231).
Step 2: cis-3-(3-Carboxyethenyl)-3,5-cyclohexadiene-1,2-diol <=> trans-2,3-Dihydroxycinnamate. cis-3-(3-Carboxyethenyl)-3,5-cyclohexadiene-1,2-diol + NAD+ <=> trans-2,3-Dihydroxycinnamate + NADH + H+ (R06785, EC 1.3.1.87). Catalysed by 2,3-dihydroxy-2,3-dihydrophenylpropionate dehydrogenase: hcaB (electrica_01230).
Step 3: From the substrate of step 1: trans-Cinnamate <=> trans-3-Hydroxycinnamate. Reaction R06781. No gene is listed for this step.
Step 4: trans-3-Hydroxycinnamate <=> trans-2,3-Dihydroxycinnamate. trans-3-Hydroxycinnamate + Oxygen + NADH + H+ <=> trans-2,3-Dihydroxycinnamate + H2O + NAD+ (R06787, EC 1.14.13.127). Catalysed by 3-(3-hydroxy-phenyl)propionate hydroxylase: mhpA (electrica_02135).
Step 5: trans-2,3-Dihydroxycinnamate <=> 2-Hydroxy-6-ketononatrienedioate. trans-2,3-Dihydroxycinnamate + Oxygen <=> 2-Hydroxy-6-ketononatrienedioate (R06788, EC 1.13.11.16). Catalysed by 2,3-dihydroxyphenylpropionate 1,2-dioxygenase: mhpB (electrica_02136).
Step 6: 2-Hydroxy-6-ketononatrienedioate <=> 2-Hydroxy-2,4-pentadienoate. 2-Hydroxy-6-ketononatrienedioate + H2O <=> 2-Hydroxy-2,4-pentadienoate + Fumarate (R06789, EC 3.7.1.14). Catalysed by 2-hydroxy-6-oxonona-2,4-dienedioate hydrolase: mhpC (electrica_02137).
Step 7: 2-Hydroxy-2,4-pentadienoate <=> 4-Hydroxy-2-oxopentanoate. 2-Hydroxy-2,4-pentadienoate + H2O <=> 4-Hydroxy-2-oxopentanoate (R02601, EC 4.2.1.80). Catalysed by 2-keto-4-pentenoate hydratase: mhpD (electrica_02138).
Step 8: 4-Hydroxy-2-oxopentanoate <=> Acetaldehyde. Acetaldehyde + Pyruvate <=> 4-Hydroxy-2-oxopentanoate (R00750, EC 4.1.3.39). Catalysed by 4-hydroxy 2-oxovalerate aldolase: mhpE (electrica_02140).
Step 9: Acetaldehyde <=> Acetyl-CoA. Acetaldehyde + CoA + NAD+ <=> Acetyl-CoA + NADH + H+ (R00228, EC 1.2.1.10). Catalysed by acetaldehyde dehydrogenase (acetylating): adhE_5 (electrica_04426); acetaldehyde dehydrogenase / alcohol dehydrogenase: adhE_4 (electrica_02067); acetaldehyde dehydrogenase: mhpF (electrica_02139).

[Siroheme biosynthesis, glutamyl-tRNA => siroheme (module M00846, complete in this genome)]
Step 1: L-Glutamyl-tRNA(Glu) <=> (S)-4-Amino-5-oxopentanoate. Reaction R04109 (hemA), as in step 2 of module M00121.
Step 2: (S)-4-Amino-5-oxopentanoate <=> 5-Aminolevulinate. Reaction R02272 (hemL), as in step 3 of module M00121.
Step 3: 5-Aminolevulinate <=> Porphobilinogen. Reaction R00036 (hemB), as in step 4 of module M00121.
Step 4: Porphobilinogen <=> Hydroxymethylbilane. Reaction R00084 (hemC), as in step 5 of module M00121.
Step 5: Hydroxymethylbilane <=> Uroporphyrinogen III. Reaction R03165 (hemD), as in step 6 of module M00121.
Step 6: Uroporphyrinogen III <=> Precorrin 2. 2 S-Adenosyl-L-methionine + Uroporphyrinogen III <=> 2 S-Adenosyl-L-homocysteine + Precorrin 2 (R03194, EC 2.1.1.107). Catalysed by uroporphyrin-III C-methyltransferase / precorrin-2 dehydrogenase / sirohydrochlorin ferrochelatase: cysG_1 (electrica_00349), cysG_2 (electrica_00944); uroporphyrin-III C-methyltransferase: hemX (electrica_04886).
Step 7: Precorrin 2 <=> Sirohydrochlorin. Precorrin 2 + NAD+ <=> Sirohydrochlorin + NADH + H+ (R03947, EC 1.3.1.76). Catalysed by uroporphyrin-III C-methyltransferase / precorrin-2 dehydrogenase / sirohydrochlorin ferrochelatase: cysG_1, cysG_2.
Step 8: Sirohydrochlorin <=> Siroheme. Siroheme + 2 H+ <=> Fe2+ + Sirohydrochlorin (R02864, EC 4.99.1.4). Catalysed by uroporphyrin-III C-methyltransferase / precorrin-2 dehydrogenase / sirohydrochlorin ferrochelatase: cysG_1, cysG_2.

[Ubiquinone biosynthesis, O2-independent, prokaryotes, chorismate (+ polyprenyl-PP) => ubiquinol (module M00989, complete in this genome)]
Step 1: Chorismate <=> 4-Hydroxybenzoate. Reaction R01302 (ubiC), as in step 1 of module M00117.
Step 2: 4-Hydroxybenzoate + all-trans-Polyprenyl diphosphate <=> 4-Hydroxy-3-polyprenylbenzoate. Reaction R05000 (ubiA), as in step 2 of module M00117.
Step 3: 4-Hydroxy-3-polyprenylbenzoate <=> 2-Polyprenylphenol. Reaction R04985 (ubiD, pad1_1, pad1_2), as in step 3 of module M00117.
Step 4: 2-Polyprenylphenol <=> 2-Polyprenyl-6-hydroxyphenol. 2-Polyprenylphenol + Prephenate + Acceptor <=> 2-Polyprenyl-6-hydroxyphenol + Phenylpyruvate + CO2 + Reduced acceptor (R13439, EC 1.97.1.15). Catalysed by 2-(all-trans-polyprenyl)phenol 6-hydroxylase (prephenate) UbiU: yhbU_1 (electrica_00528); 2-(all-trans-polyprenyl)phenol 6-hydroxylase (prephenate) UbiV: electrica_00527.
Step 5: 2-Polyprenyl-6-hydroxyphenol <=> 2-Polyprenyl-6-methoxyphenol. Reaction R08769 (ubiG_1), as in step 5 of module M00117.
Step 6: 2-Polyprenyl-6-methoxyphenol <=> 2-Methoxy-6-all-trans-polyprenyl-1,4-benzoquinol. 2-Polyprenyl-6-methoxyphenol + Prephenate + Acceptor <=> 2-Methoxy-6-all-trans-polyprenyl-1,4-benzoquinol + Phenylpyruvate + CO2 + Reduced acceptor (R13440, EC 1.97.1.15). Catalysed by 2-(all-trans-polyprenyl)phenol 6-hydroxylase (prephenate) UbiU: yhbU_1; 2-(all-trans-polyprenyl)phenol 6-hydroxylase (prephenate) UbiV: electrica_00527.
Step 7: 2-Methoxy-6-all-trans-polyprenyl-1,4-benzoquinol <=> 5-Methoxy-2-methyl-3-(all-trans-polyprenyl)benzene-1,4-diol. Reaction R09737 (ubiE), as in step 7 of module M00117.
Step 8: 5-Methoxy-2-methyl-3-(all-trans-polyprenyl)benzene-1,4-diol <=> 3-Demethylubiquinol. 5-Methoxy-2-methyl-3-(all-trans-polyprenyl)benzene-1,4-diol + Prephenate + Acceptor <=> 3-Demethylubiquinol + Phenylpyruvate + CO2 + Reduced acceptor (R13441, EC 1.97.1.15). Catalysed by 2-(all-trans-polyprenyl)phenol 6-hydroxylase (prephenate) UbiU: yhbU_1; 2-(all-trans-polyprenyl)phenol 6-hydroxylase (prephenate) UbiV: electrica_00527.
Step 9: 3-Demethylubiquinol <=> Ubiquinol. Reaction R12657 (ubiG_1), as in step 9 of module M00117.

[PreQ1 biosynthesis, GTP => 7-Aminomethyl-7-deazaguanine (module M00988, complete in this genome)]
Step 1: GTP <=> Formamidopyrimidine nucleoside triphosphate. Reaction R00428 (folE), as in step 1 of module M00126.
Step 2: Formamidopyrimidine nucleoside triphosphate <=> 2,5-Diaminopyrimidine nucleoside triphosphate. Reaction R05046 (folE), as in step 2 of module M00126.
Step 3: 2,5-Diaminopyrimidine nucleoside triphosphate <=> 2,5-Diamino-6-(5'-triphosphoryl-3',4'-trihydroxy-2'-oxopentyl)-amino-4-oxopyrimidine. Reaction R05048 (folE), as in step 3 of module M00126.
Step 4: 2,5-Diamino-6-(5'-triphosphoryl-3',4'-trihydroxy-2'-oxopentyl)-amino-4-oxopyrimidine <=> 7,8-Dihydroneopterin 3'-triphosphate. Reaction R04639 (folE), as in step 4 of module M00126.
Step 5: 7,8-Dihydroneopterin 3'-triphosphate <=> 6-Carboxy-5,6,7,8-tetrahydropterin. 7,8-Dihydroneopterin 3'-triphosphate + H2O <=> 6-Carboxy-5,6,7,8-tetrahydropterin + Acetaldehyde + Triphosphate (R09959, EC 4.1.2.50). Catalysed by 6-pyruvoyltetrahydropterin/6-carboxytetrahydropterin synthase: queD (electrica_00939).
Step 6: 6-Carboxy-5,6,7,8-tetrahydropterin <=> 7-Carboxy-7-carbaguanine. 6-Carboxy-5,6,7,8-tetrahydropterin <=> 7-Carboxy-7-carbaguanine + Ammonia (R10002, EC 4.3.99.3). Catalysed by 7-carboxy-7-deazaguanine synthase: queE (electrica_00938).
Step 7: 7-Carboxy-7-carbaguanine <=> 7-Cyano-7-carbaguanine. 2 ATP + Ammonia + 7-Carboxy-7-carbaguanine <=> 2 AMP + 2 Diphosphate + 7-Cyano-7-carbaguanine (R09978, EC 6.3.4.20). Catalysed by 7-cyano-7-deazaguanine synthase: queC (electrica_03912).
Step 8: 7-Cyano-7-carbaguanine <=> 7-Aminomethyl-7-carbaguanine. 7-Aminomethyl-7-carbaguanine + 2 NADP+ <=> 7-Cyano-7-carbaguanine + 2 NADPH + 2 H+ (R07605, EC 1.7.1.13). Catalysed by 7-cyano-7-deazaguanine reductase: queF (electrica_00921).

[Shikimate pathway, phosphoenolpyruvate + erythrose-4P => chorismate (module M00022, complete in this genome)]
Step 1: Phosphoenolpyruvate + D-Erythrose 4-phosphate <=> 2-Dehydro-3-deoxy-D-arabino-heptonate 7-phosphate. Phosphoenolpyruvate + D-Erythrose 4-phosphate + H2O <=> 2-Dehydro-3-deoxy-D-arabino-heptonate 7-phosphate + Orthophosphate (R01826, EC 2.5.1.54). Catalysed by 3-deoxy-7-phosphoheptulonate synthase: aroF (electrica_01163), aroG_1 (electrica_02105), aroG_2 (electrica_03573).
Step 2: 2-Dehydro-3-deoxy-D-arabino-heptonate 7-phosphate <=> 3-Dehydroquinate. 2-Dehydro-3-deoxy-D-arabino-heptonate 7-phosphate <=> 3-Dehydroquinate + Orthophosphate (R03083, EC 4.2.3.4). Catalysed by 3-dehydroquinate synthase: aroB (electrica_00343).
Step 3: 3-Dehydroquinate <=> 3-Dehydroshikimate. 3-Dehydroquinate <=> 3-Dehydroshikimate + H2O (R03084, EC 4.2.1.10). Catalysed by 3-dehydroquinate dehydratase I: aroD (electrica_04262); 3-dehydroquinate dehydratase II: aroQ (electrica_00441).
Step 4: 3-Dehydroshikimate <=> Shikimate. Shikimate + NADP+ <=> 3-Dehydroshikimate + NADPH + H+ (R02413, EC 1.1.1.25). Catalysed by shikimate dehydrogenase: aroE_1 (electrica_00424), electrica_04786.
Step 5: Shikimate <=> Shikimate 3-phosphate. ATP + Shikimate <=> ADP + Shikimate 3-phosphate (R02412, EC 2.7.1.71). Catalysed by shikimate kinase: aroK (electrica_00342), aroL (electrica_03999).
Step 6: Shikimate 3-phosphate <=> 5-O-(1-Carboxyvinyl)-3-phosphoshikimate. Phosphoenolpyruvate + Shikimate 3-phosphate <=> Orthophosphate + 5-O-(1-Carboxyvinyl)-3-phosphoshikimate (R03460, EC 2.5.1.19). Catalysed by 3-phosphoshikimate 1-carboxyvinyltransferase: aroA (electrica_03375).
Step 7: 5-O-(1-Carboxyvinyl)-3-phosphoshikimate <=> Chorismate. 5-O-(1-Carboxyvinyl)-3-phosphoshikimate <=> Chorismate + Orthophosphate (R01714, EC 4.2.3.5). Catalysed by chorismate synthase: aroC (electrica_01421).

[Pyridoxal phosphate biosynthesis, erythrose-4P => pyridoxal-P (module M00124, complete in this genome)]
Step 1: D-Erythrose 4-phosphate <=> 4-Phospho-D-erythronate. D-Erythrose 4-phosphate + NAD+ + H2O <=> 4-Phospho-D-erythronate + NADH + H+ (R01825, EC 1.2.1.72). Catalysed by D-erythrose 4-phosphate dehydrogenase: epd (electrica_00757).
